Porphyrin and chlorophyll metabolism in Dehalococcoides mccartyi CG5
Subsystem of KBase model GCF_000830885.1, a genome-scale metabolic model of Dehalococcoides mccartyi CG5. It holds 26 reactions and 19 genes.
The model file names no subsystems; reactions are grouped by the subsystem or pathway that their identifiers have in BiGG, VMH, KEGG or MetaCyc, so a group may be only a fragment of its pathway.

1. ATP:cob(I)yrinic acid-a,c-diamide Cobeta-adenosyltransferase (rxn03535_c0), EC 2.5.1.17
   ATP + H+ + Cob(I)yrinate diamide <-> Triphosphate + Adenosyl cobyrinate diamide  (cytosol)
   Genes: X794_RS04655 and X794_RS04960 and X794_RS00995
   KEGG R05220

2. ATP:cobinamide Cobeta-adenosyltransferase (rxn05029_c0), EC 2.5.1.17
   ATP + H+ + Cobinamide <-> Triphosphate + Adenosyl cobinamide  (cytosol)
   Genes: X794_RS04960 and X794_RS04655 and X794_RS00995
   KEGG R07268

3. Adenosyl cobinamide kinase (rxn03536_c0), EC 2.7.1.156
   ATP + Adenosyl cobinamide <-> ADP + H+ + Adenosyl cobinamide phosphate  (cytosol)
   Genes: X794_RS02615
   KEGG R05221

4. adenosylcobyric acid:(R)-1-aminopropan-2-yl phosphate ligase (rxn04384_c0), EC 6.3.1.10
   ATP + (R)-1-Aminopropan-2-yl phosphate + Adenosylcobyric acid <-> ADP + Phosphate + H+ + Adenosyl cobinamide phosphate  (cytosol)
   Genes: X794_RS04650 and X794_RS02585 and X794_RS01000
   KEGG R06529

5. Adenosyl cobinamide phosphate guanyltransferase (rxn03537_c0), EC 2.7.7.62
   GTP + Adenosyl cobinamide phosphate <-> PPi + H+ + Adenosylcobinamide-GDP  (cytosol)
   Genes: X794_RS02615
   KEGG R05222

6. Adenosylcobalamin 5'-phosphate synthase (rxn03538_c0), EC 2.7.8.26
   alpha-Ribazole + Adenosylcobinamide-GDP <-> H+ + GMP + Calomide  (cytosol)
   Genes: X794_RS02605
   KEGG R05223

7. rxn04413 (rxn04413_c0), EC 2.7.1.156
   GTP + Adenosyl cobinamide <-> GDP + H+ + Adenosyl cobinamide phosphate  (cytosol)
   Genes: X794_RS02615
   KEGG R06558

8. adenosylcobinamide amidohydrolase (rxn03541_c0), EC 3.5.1.90
   1-Aminopropan-2-ol + Adenosylcobyric acid <-> H2O + Adenosyl cobinamide  (cytosol)
   Genes: X794_RS06460 and X794_RS00980 and X794_RS02580 and X794_RS04760 and X794_RS00325
   KEGG R05226

9. adenosylcobyric acid:(R)-1-aminopropan-2-ol ligase (ADP-forming) (rxn05054_c0), EC 6.3.1.10
   ATP + 1-Aminopropan-2-ol + Adenosylcobyric acid <-> ADP + Phosphate + H+ + Adenosyl cobinamide  (cytosol)
   Genes: X794_RS04650 and X794_RS02585 and X794_RS01000
   KEGG R07302

10. adenosylcobyric acid synthase (glutamine-hydrolysing) (rxn03540_c0), EC 6.3.5.10
   4 H2O + 4 ATP + 4 L-Glutamine + Adenosyl cobyrinate diamide <-> 4 ADP + 4 Phosphate + 4 L-Glutamate + 4 H+ + Adenosylcobyric acid  (cytosol)
   Genes: X794_RS03930
   KEGG R05225

11. L-Glutamate:tRNA(Glu) ligase (AMP-forming) (rxn06937_c0), EC 6.1.1.17, 6.1.1.24
   ATP + L-Glutamate + tRNA-Glu -> PPi + AMP + H+ + L-Glutamyl-tRNA-Glu  (cytosol)
   Genes: X794_RS05640
   KEGG R05578

12. L-glutamate-semialdehyde: NADP+ oxidoreductase(L-glutamyl-tRNA(Glu)-forming) (rxn06591_c0), EC 1.2.1.70
   NADPH + H+ + L-Glutamyl-tRNA-Glu -> NADP + L-Glutamate1-semialdehyde + tRNA-Glu  (cytosol)
   KEGG R04109

13. (S)-4-Amino-5-oxopentanoate 4,5-aminomutase (rxn01629_c0), EC 5.4.3.8
   L-Glutamate1-semialdehyde -> 5-Aminolevulinate  (cytosol)
   KEGG R02272

14. 5-aminolevulinate hydro-lyase (adding 5-aminolevulinate and cyclizing; porphobilinogen-forming) (rxn00029_c0), EC 4.2.1.24
   2 5-Aminolevulinate -> 2 H2O + H+ + Porphobilinogen  (cytosol)
   KEGG R00036

15. porphobilinogen:(4-[2-carboxyethyl]-3-[carboxymethyl]pyrrol-2-yl)methyltransferase (hydrolysing) (rxn00060_c0), EC 2.5.1.61, 4.3.1.8
   H2O + 4 Porphobilinogen -> 4 NH3 + Hydroxymethylbilane  (cytosol)
   KEGG R00084

16. Hydroxymethylbilane hydro-lyase(cyclizing) (rxn02264_c0), EC 4.2.1.75
   Hydroxymethylbilane -> H2O + UroporphyrinogenIII  (cytosol)
   KEGG R03165

17. Uroporphyrinogen-III carboxy-lyase (rxn02288_c0), EC 4.1.1.37
   4 H+ + UroporphyrinogenIII -> 4 CO2 + CoproporphyrinogenIII  (cytosol)
   KEGG R03197

18. Coproporphyrinogen:oxygen oxidoreductase(decarboxylating) (rxn02303_c0), EC 1.3.3.3
   O2 + 2 H+ + CoproporphyrinogenIII <-> 2 H2O + 2 CO2 + ProtoporphyrinogenIX  (cytosol)
   Genes: X794_RS03705
   KEGG R03220

19. Protoporphyrinogen-IX:oxygen oxidoreductase (rxn02304_c0), EC 1.3.3.4
   3 O2 + 2 ProtoporphyrinogenIX -> 6 H2O + 2 Protoporphyrin  (cytosol)
   KEGG R03222

20. protoheme ferro-lyase (protoporphyrin-forming) (rxn00224_c0), EC 4.99.1.1
   Protoporphyrin + Fe2+ -> Heme + 2 H+  (cytosol)
   KEGG R00310

21. S-Adenosyl-L-methionine:uroporphyrin-III C-methyltransferase (rxn02287_c0), EC 2.1.1.107
   2 S-Adenosyl-L-methionine + UroporphyrinogenIII -> 2 S-Adenosyl-homocysteine + H+ + Precorrin 2  (cytosol)
   KEGG R03194

22. S-Adenosyl-L-methionine:uroporphyrin-III C-methyltransferase (rxn02774_c0), EC 1.3.1.76
   NAD + Precorrin 2 -> NADH + 2 H+ + Sirohydrochlorin  (cytosol)
   KEGG R03947

23. S-Adenosyl-L-methionine:uroporphyrin-III C-methyltransferase (rxn02056_c0), EC 4.99.1.4
   Sirohydrochlorin + Fe2+ -> 2 H+ + Siroheme  (cytosol)
   KEGG R02864

24. L-threonine-O-3-phosphate carboxy-lyase (rxn04385_c0), EC 4.1.1.81
   H+ + L-Threonine phosphate -> CO2 + (R)-1-Aminopropan-2-yl phosphate  (cytosol)
   Genes: X794_RS02590
   KEGG R06530

25. Nicotinate-nucleotide:dimethylbenzimidazole phospho-D-ribosyltransferase (rxn02897_c0), EC 2.4.2.21
   Nicotinate ribonucleotide + Dimethylbenzimidazole <-> H+ + Niacin + alpha-Ribazole 5'-phosphate  (cytosol)
   Genes: X794_RS02600
   KEGG R04148

26. alpha-ribazole 5-phosphate phosphatase (rxn03150_c0), EC 3.1.3.73
   H2O + alpha-Ribazole 5'-phosphate -> Phosphate + alpha-Ribazole  (cytosol)
   Genes: X794_RS02610
   KEGG R04594